One subsystem of 166486.0 (lanl/friendlyNets), a genome-scale metabolic model of Roseburia intestinalis: 3 reactions.
The model file names no subsystems; reactions are grouped by the subsystem or pathway that their identifiers have in BiGG, VMH, KEGG or MetaCyc, so a group may be only a fragment of its pathway.

- NADPH + O2 + H+ + 3-Octaprenyl-4-hydroxybenzoate → 3,4-dihydroxy-5-all-trans-octaprenylbenzoate + H2O + NADP in the cytosol. RXN-9277 (EC 1.14.13.-), no gene assigned.
- S-Adenosyl-L-methionine + 3,4-dihydroxy-5-all-trans-octaprenylbenzoate → S-Adenosyl-homocysteine + H+ + 3-(3,7,11,15,19,23-octamethyltetracosa-2,6,10,14,18,22-hexaenyl) -4-hydroxy-5-methoxy-benzoic acid in the cytosol. 3-octaprenyl-4,5-dihydroxybenzoate methyltransferase (EC 2.1.1.114), no gene assigned.
- 3-(3,7,11,15,19,23-octamethyltetracosa-2,6,10,14,18,22-hexaenyl) -4-hydroxy-5-methoxy-benzoic acid + H+ → CO2 + 2-Octaprenyl-6-methoxyphenol in the cytosol. RXN-9283 (EC 4.1.1.-), no gene assigned.

Subsystem: ubiquinol-8 biosynthesis (eukaryotic)